A KEGG organism pathway
Organism: Owariibacterium komagatae (Prokaryotes > Bacteria > Clostridia > Owariibacterium)
The steps and any description are KEGG's general ones. This genome's genes are matched to them by orthology.
Only part of this genome's gene assignments is listed here.

Reaction sequence 1
1) D-Glucose 1-phosphate => dTDP-glucose. dTTP + D-Glucose 1-phosphate <=> Diphosphate + dTDP-glucose (R02328, EC 2.7.7.24). Catalysed by glucose-1-phosphate thymidylyltransferase: rfbA (Ruko_31160).
2) dTDP-glucose => dTDP-4-oxo-6-deoxy-D-glucose. dTDP-glucose <=> dTDP-4-oxo-6-deoxy-D-glucose + H2O (R06513, EC 4.2.1.46). Catalysed by dTDP-glucose 4,6-dehydratase: rfbB (Ruko_31180).
3) dTDP-4-oxo-6-deoxy-D-glucose <=> dTDP-4-dehydro-beta-L-rhamnose (R06514, EC 5.1.3.13). Catalysed by dTDP-4-dehydrorhamnose 3,5-epimerase: rfbC (Ruko_25740).
4) dTDP-4-dehydro-beta-L-rhamnose => dTDP-L-rhamnose. dTDP-L-rhamnose + NADP+ <=> dTDP-4-dehydro-beta-L-rhamnose + NADPH + H+ (R02777, EC 1.1.1.133). Catalysed by dTDP-4-dehydrorhamnose reductase: rfbD (Ruko_31170).

Reaction sequence 2
1) alpha-D-Galactose => alpha-D-Galactose 1-phosphate. ATP + alpha-D-Galactose <=> ADP + alpha-D-Galactose 1-phosphate (R01092, EC 2.7.1.6). Catalysed by galactokinase: galK (Ruko_03950).
2) alpha-D-Galactose 1-phosphate => UDP-alpha-D-galactose. UDP-glucose + alpha-D-Galactose 1-phosphate <=> D-Glucose 1-phosphate + UDP-alpha-D-galactose (R00955, EC 2.7.7.12). Catalysed by UDPglucose--hexose-1-phosphate uridylyltransferase: galT (Ruko_23100).

Reaction sequence 3 (genes listed for only part of it)
1) D-Fructose 6-phosphate => D-Glucosamine 6-phosphate. L-Glutamine + D-Fructose 6-phosphate <=> L-Glutamate + D-Glucosamine 6-phosphate (R00768, EC 2.6.1.16). Catalysed by glutamine---fructose-6-phosphate transaminase (isomerizing): glmS (Ruko_05690).
2) D-Glucosamine 6-phosphate => alpha-D-Glucosamine 1-phosphate. alpha-D-Glucosamine 1-phosphate <=> D-Glucosamine 6-phosphate (R02060, EC 5.4.2.10). Catalysed by phosphoglucosamine mutase: glmM (Ruko_32580).
3) alpha-D-Glucosamine 1-phosphate => N-Acetyl-alpha-D-glucosamine 1-phosphate. Reaction R05332.
4) N-Acetyl-alpha-D-glucosamine 1-phosphate => UDP-N-acetyl-alpha-D-glucosamine. Reaction R00416.
5) UDP-N-acetyl-alpha-D-glucosamine => UDP-N-acetyl-3-(1-carboxyvinyl)-D-glucosamine. Reaction R00660.
6) UDP-N-acetyl-3-(1-carboxyvinyl)-D-glucosamine => UDP-N-acetylmuramate. UDP-N-acetylmuramate + NAD+ <=> UDP-N-acetyl-3-(1-carboxyvinyl)-D-glucosamine + NADH + H+ (R03191, EC 1.3.1.98). Catalysed by UDP-N-acetylmuramate dehydrogenase: murB (Ruko_03410). Alternatively: UDP-N-acetylmuramate + NADP+ <=> UDP-N-acetyl-3-(1-carboxyvinyl)-D-glucosamine + NADPH + H+ (R03192, EC 1.3.1.98). Catalysed by UDP-N-acetylmuramate dehydrogenase: murB.

Reaction sequence 4 (genes listed for only part of it)
1) UDP-N,N'-diacetylbacillosamine => 2,4-Diacetamido-2,4,6-trideoxy-D-mannopyranose. Reaction R10187.
2) 2,4-Diacetamido-2,4,6-trideoxy-D-mannopyranose => N,N'-Diacetyllegionaminate. 2,4-Diacetamido-2,4,6-trideoxy-D-mannopyranose + Phosphoenolpyruvate + H2O <=> N,N'-Diacetyllegionaminate + Orthophosphate (R10304, EC 2.5.1.101). Catalysed by N,N'-diacetyllegionaminate synthase: neuB (Ruko_10760).
3) N,N'-Diacetyllegionaminate => CMP-N,N'-diacetyllegionaminate. CTP + N,N'-Diacetyllegionaminate <=> CMP-N,N'-diacetyllegionaminate + Diphosphate (R10182, EC 2.7.7.82). Catalysed by CMP-N,N'-diacetyllegionaminic acid synthase: Ruko_10710.

Further reactions
  UDP-2-acetamido-2,6-dideoxy-beta-L-talose <=> UDP-N-acetyl-beta-L-fucosamine (R10676, EC 5.1.3.28). Catalysed by UDP-N-acetyl-L-fucosamine synthase: cap8G (Ruko_34070).
  1,6-Anhydro-N-acetyl-beta-muramate => N-Acetylmuramic acid 6-phosphate. ATP + 1,6-Anhydro-N-acetyl-beta-muramate + H2O <=> ADP + N-Acetylmuramic acid 6-phosphate (R12755, EC 2.7.1.170). Catalysed by anhydro-N-acetylmuramic acid kinase: anmK (Ruko_20960).
  D-Glucose 1-phosphate => UDP-glucose. UTP + D-Glucose 1-phosphate <=> Diphosphate + UDP-glucose (R00289, EC 2.7.7.9). Catalysed by UTP--glucose-1-phosphate uridylyltransferase: galU (Ruko_33250).
  UDP-N-acetyl-alpha-D-glucosamine <=> UDP-N-acetyl-D-mannosamine (R00420, EC 5.1.3.14). Catalysed by UDP-N-acetylglucosamine 2-epimerase (non-hydrolysing): wecB (Ruko_12130).
  UDP-glucose <=> UDP-alpha-D-galactose (R00291, EC 5.1.3.2). Catalysed by UDP-glucose 4-epimerase: galE (Ruko_30420).

The pathway described above: Biosynthesis of nucleotide sugars - Owariibacterium komagatae
KEGG pathway oko01250
Class: Pathway map

Modules complete in this genome
  UDP-Glc biosynthesis, Glc => UDP-Glc (M00549)
  UDP-Gal biosynthesis, Gal => UDP-Gal (M00554)
  dTDP-L-Rha biosynthesis, Glc-1P => dTDP-L-Rha (M00793)
  UDP-ManNAcA biosynthesis, UDP-GlcNAc => UDP-ManNAcA (M01014)
